Path2Models BMID000000142725: D-Glutamine and D-glutamate metabolism
Organism: Haloferax mediterranei (strain ATCC 33500 / DSM 1411 / JCM 8866 / NBRC 14739 / NCIMB 2177 / R-4)
3 reactions and 8 genes.
The model assigns no subsystems; reactions are grouped by the KEGG pathway of their KEGG reaction, so a group may be only a fragment of its pathway. Arrows are two-way because the pipeline did not curate directions.

reaction | equation | compartment | EC | gene rule | PMID
MNXR32746_i: L-Glutamine amidohydrolase | H2O + L-glutamine zwitterion <-> NH4(+) + L-glutamate | intracellular | 1.4.1.13, 1.4.7.1, 3.5.1.2, 3.5.1.38, 4.3.3.6, 6.3.5.4, 6.3.5.5 | glnA or glnA2 or glnA2 | -
MNXR32818_i: L-glutamate:NAD+ oxidoreductase (deaminating) | H2O + NAD(+) + L-glutamate <-> H(+) + NADH(2-) + NH4(+) + 2-oxoglutarate | intracellular | 1.4.1.2, 1.4.1.3, 1.4.1.4 | gdhB or HFX_RS07425 or gdhB or gdhB or gltB or HFX_RS04730 or HFX_RS08125 or HFX_RS17000 | -
MNXR33333_i: L-Glutamate:NADP+ oxidoreductase (deaminating) | H2O + NADP(+) + L-glutamate <-> H(+) + NH4(+) + 2-oxoglutarate + NADPH | intracellular | 1.4.1.13, 1.4.1.2, 1.4.1.3, 1.4.1.4 | gdhB or HFX_RS07425 or gdhB or gdhB or gltB or HFX_RS04730 or HFX_RS08125 or HFX_RS17000 | -